# De Novo Triacylglycerol Biosynthesis TG(20:2(11Z,14Z)/16:0/20:3(8Z,11Z,14Z)) (PW142698)

Organism: Mus musculus
Category: Metabolic
Propagated by homology from PW035449

## Description
A triglyceride (TG, triacylglycerol, TAG, or triacylglyceride) is an ester derived from glycerol and three fatty acids. Triglycerides are the main constituents of body fat in humans and other animals, as well as vegetable fat. They are also present in the blood to enable the bidirectional transference of adipose fat and blood glucose from the liver, and are a major component of human skin oils. (Wikipedia) De novo biosynthesis of triglycerides is also known as the phosphatidic acid pathway, and it is mainly associated with the liver and adipose tissue. All membrane-localized enzymes are coloured dark green in the image. First, dihydroxyacetone phosphate (or glycerone phosphate) from glycolysis is used by the cytosolic enzyme glycerol-3-phosphate dehydrogenase [NAD(+)] to synthesize sn-glycerol 3-phosphate. Second, the mitochondrial outer membrane enzyme glycerol-3-phosphate acyltransferase esterifies an acyl-group to the sn-1 position of sn-glycerol 3-phosphate to form 1-acyl-sn-glycerol 3-phosphate (lysophosphatidic acid or LPA). The next three steps are localized to the endoplasmic reticulum membrane. The enzyme 1-acyl-sn-glycerol-3-phosphate acyltransferase converts LPA into phosphatidic acid (1,2-diacyl-sn-glycerol 3-phosphate) by esterifying an acyl-group to the sn-2 position of the glycerol backbone. Next, magnesium-dependent phosphatidate phosphatase catalyzes the conversion of phosphatidic acid into diacylglycerol. Last, the enzyme diacylglycerol O-acyltransferase synthesizes triacylglycerol from diacylglycerol and a fatty acyl-CoA.

## Reactions among these elements
1. PA(20:2(11Z,14Z)/16:0) + Water => DG(20:2(11Z,14Z)/16:0/0:0) + Phosphate; catalyst: Phosphatidate phosphatase
2. DG(20:2(11Z,14Z)/16:0/0:0) + Dihomo-γ-Linolenoyl-CoA => TG(20:2(11Z,14Z)/16:0/20:3(8Z,11Z,14Z)) + Coenzyme A; catalyst: Diacylglycerol O-acyltransferase
3. Dihydroxyacetone phosphate + NADH => Glycerol 3-phosphate + NAD; catalyst: Glycerol-3-phosphate dehydrogenase [NAD(+)], cytoplasmic (Gpd1)
4. Eicosadienoyl-CoA + Glycerol 3-phosphate => Coenzyme A + LysoPA(20:2(11Z,14Z)/0:0); catalyst: Glycerol-3-phosphate acyltransferase (Gpam)

## Proteins
Glycerol-3-phosphate dehydrogenase [NAD(+)], cytoplasmic (Gpd1, P13707); Glycerol-3-phosphate dehydrogenase [NAD(+)], cytoplasmic (Gpd1, Q5DTS5); Glycerol-3-phosphate acyltransferase; 1-acyl-sn-glycerol-3-phosphate acyltransferase

## Genes in the diagram
Gpam, Agpat1, Lpin1, Dgat1

## Metabolites
Coenzyme A; DG(20:2(11Z,14Z)/16:0/0:0); Dihomo-γ-Linolenoyl-CoA; Dihydroxyacetone phosphate; Eicosadienoyl-CoA; Glycerol 3-phosphate; Hydrogen Ion; LysoPA(20:2(11Z,14Z)/0:0); NAD; NADH; PA(20:2(11Z,14Z)/16:0); Phosphate; TG(20:2(11Z,14Z)/16:0/20:3(8Z,11Z,14Z)); Water